AGORA2 Escherichia coli KTE160: Nucleotide sugar metabolism
Organism: Escherichia coli KTE160
7 reactions and 14 genes.

1. GTP:alpha-D-glucose-1-phosphate guanylyltransferase
   D-Glucose 1-phosphate + GTP + proton => GDP-glucose + Diphosphate  (cytosol)
   Genes: WP_000011621.1 or WKE_RS18175 or WP_001327873.1 or WKE_RS08290

2. CDP-3,6-dideoxy-D-glucose 2-epimerase
   CDP-3,6-dideoxy-D-glucose <=> CDP-3,6-dideoxy-D-mannose  (cytosol)
   Genes: WP_000866670.1 or WKE_RS03790

3. ADP:glucose-1-phosphate adenylyltransferase
   ADP + D-Glucose 1-phosphate + proton <=> ADP alpha-D-glucoside(2-) + hydrogenphosphate  (cytosol)
   Genes: WP_001090357.1

4. Glucose-1-Phosphate Thymidylyltransferase, EC 2.7.7.24
   dTTP + D-Glucose 1-phosphate + proton => dTDP-glucose(2-) + Diphosphate  (cytosol)
   Genes: WKE_RS03775 or WP_000676064.1

5. DTDPglucose 4, 6-Dehydratase, EC 4.2.1.46
   dTDP-glucose(2-) => dTDP-4-dehydro-6-deoxy-alpha-D-glucose(2-) + Water  (cytosol)
   Genes: WKE_RS03780 or WP_001226625.1

6. ADP:D-ribose-5-phosphate adenylyltransferase
   ADP + proton + alpha-D-Ribose 5-phosphate <=> ADPribose + hydrogenphosphate  (cytosol)
   Genes: WKE_RS08255

7. ATP:D-ribose-5-phosphate 1-phosphotransferase
   ATP + alpha-D-Ribose 5-phosphate <=> ADP + proton + D-Ribose 1,5-bisphosphate  (cytosol)
   Genes: WKE_RS16635 or WP_000068076.1